One subsystem of Results_151015_negative_control_0.25_iMM904_NADcorrected_1127_FTHFLm_YPD_g_m_n_c (tlawrence3/Tasmanian-Devil), a genome-scale metabolic model of Saccharomyces cerevisiae S288C: 9 reactions and 11 genes.
The model file names no subsystems; reactions are grouped by the subsystem or pathway that their identifiers have in BiGG, VMH, KEGG or MetaCyc, so a group may be only a fragment of its pathway.

1. Imidazole-glycerol-3-phosphate synthase, EC 2.4.2.-, 4.1.3.-, 4.3.2.
   L_Glutamine + 5 5 phospho 1 deoxyribulos 1 ylamino methylideneamino 1 5 phosphoribosyl imidazole 4 carboxamide => 5 Amino 1 5 Phospho D ribosyl imidazole 4 carboxamide + D erythro 1 Imidazol 4 yl glycerol 3 phosphate + L_Glutamate  (cytosol)
   Genes: HIS7 [YBR248C]

2. Imidazoleglycerol-phosphate dehydratase, EC 4.2.1.19
   D erythro 1 Imidazol 4 yl glycerol 3 phosphate => 3 Imidazol 4 yl 2 oxopropyl phosphate  (cytosol)
   Genes: HIS3 [YOR202W]

3. Histidinol-phosphate transaminase, EC 2.6.1.9
   L_Glutamate + 3 Imidazol 4 yl 2 oxopropyl phosphate => 2_Oxoglutarate + L Histidinol phosphate  (cytosol)
   Genes: HIS5 [YIL116W]

4. Histidinol-phosphatase, EC 3.1.3.15
   L Histidinol phosphate => L_Histidinol  (cytosol)
   Genes: HIS2 [YFR025C]

5. Histidinol dehydrogenase, EC 1.1.1.23
   L_Histidinol => L_Histidine  (cytosol)
   Genes: HIS4 [YCL030C]

6. Phosphoribosylpyrophosphate synthetase, EC 2.7.6.1
   alpha D Ribose 5 phosphate <=> 5 Phospho alpha D ribose 1 diphosphate  (cytosol)
   Genes: PRS2 [YER099C] or PRS5 [YOL061W] or PRS4 [YBL068W] or PRS3 [YHL011C] or PRS1 [YKL181W]

7. ATP phosphoribosyltransferase, EC 2.4.2.17
   AMP + 5 Phospho alpha D ribose 1 diphosphate => 1 5 Phosphoribosyl ATP  (cytosol)
   Genes: HIS1 [YER055C]

8. Phosphoribosyl-ATP pyrophosphatase, EC 3.6.1.31
   1 5 Phosphoribosyl ATP => 1 5 Phosphoribosyl AMP  (cytosol)
   Genes: HIS4 [YCL030C]

9. Phosphoribosyl-AMP cyclohydrolase, EC 3.5.4.19
   1 5 Phosphoribosyl AMP => 1 5 Phosphoribosyl 5 5 phosphoribosylamino methylideneaminoimidazole 4 carboxamide  (cytosol)
   Genes: HIS4 [YCL030C]

Subsystem: Histidine metabolism